L-isoleucine biosynthesis II in Alistipes sp. HGB5
Subsystem of Generated by homology with MetaCyc database (JunGeng/Microbiota-D3), a genome-scale metabolic model of Alistipes sp. HGB5. It holds 4 reactions and 4 genes.

1. (S)-2-aceto-2-hydroxybutanoate synthase;acetohydroxybutanoate synthase;pyruvate:2-oxobutanoate acetaldehydetransferase (decarboxylating), EC 2.2.1.6
   2-oxobutanoate + H+ + pyruvate -> (S)-2-aceto-2-hydroxybutanoate + CO2  (system)
   Genes: WP_009598455.1
   Rhea 27655; KEGG R08648

2. 2-aceto-2-hydroxy-butanoate:NADP+ oxidoreductase (isomerizing);2-aceto-2-hydroxy-butanoate isomeroreductase, EC 1.1.1.383
   (S)-2-aceto-2-hydroxybutanoate + NADH-P-OR-NOP + H+ -> (R)-2,3-dihydroxy-3-methylpentanoate + NAD(P)+  (system)
   Genes: WP_009598425.1

3. 2,3-dihydroxy-3-methylvalerate hydro-lyase;(R)-2,3-dihydroxy-3-methylpentanoate dehydratase;dihydroxy-acid dehydratase, EC 4.2.1.9
   (R)-2,3-dihydroxy-3-methylpentanoate -> (S)-3-methyl-2-oxopentanoate + H2O  (system)
   Genes: WP_009598438.1
   Rhea 27695; KEGG R05070

4. (R)-citramalate synthase, EC 2.3.1.182
   acetyl-CoA + pyruvate + H2O -> coenzyme A + (R)-citramalate + H+  (system)
   Genes: WP_009599096.1
   Rhea 19046; KEGG R07399

Genes: WP_009598425.1, WP_009598438.1, WP_009598455.1, WP_009599096.1